# Biosynthesis of cofactors - Shewanella sedimentimangrovi (part 2 of 2)
KEGG pathway ssem01240
Organism: Shewanella sedimentimangrovi (Prokaryotes > Bacteria > other Gammaproteobacteria > Shewanella)
Derived from the reference map by orthology, which does not show that the pathway is active here.
Only part of this genome's gene assignments is listed here.

Coenzyme A biosynthesis, pantothenate => CoA (module M00120, complete in this genome):
(4) Pantetheine 4'-phosphate => Dephospho-CoA. ATP + Pantetheine 4'-phosphate <=> Diphosphate + Dephospho-CoA (R03035, EC 2.7.7.3). Catalysed by pantetheine-phosphate adenylyltransferase: coaD (JYB85_00570).
(5) Dephospho-CoA => CoA. ATP + Dephospho-CoA <=> ADP + CoA (R00130, EC 2.7.1.24). Catalysed by dephospho-CoA kinase: coaE (JYB85_16900).

Biotin biosynthesis, pimeloyl-ACP/CoA => biotin (module M00123, complete in this genome):
(1) Pimeloyl-[acyl-carrier protein] => 8-Amino-7-oxononanoate. Pimeloyl-[acyl-carrier protein] + L-Alanine <=> 8-Amino-7-oxononanoate + Acyl-carrier protein + CO2 (R10124, EC 2.3.1.47). Catalysed by 8-amino-7-oxononanoate synthase: JYB85_07235.
(2) New starting compound: Pimeloyl-CoA => 8-Amino-7-oxononanoate. Pimeloyl-CoA + L-Alanine <=> 8-Amino-7-oxononanoate + CoA + CO2 (R03210, EC 2.3.1.47). Catalysed by 8-amino-7-oxononanoate synthase: JYB85_07235.
(3) 8-Amino-7-oxononanoate => 7,8-Diaminononanoate. S-Adenosyl-L-methionine + 8-Amino-7-oxononanoate <=> S-Adenosyl-4-methylthio-2-oxobutanoate + 7,8-Diaminononanoate (R03231, EC 2.6.1.62). Catalysed by adenosylmethionine---8-amino-7-oxononanoate aminotransferase: bioA (JYB85_07225).
(4) 7,8-Diaminononanoate => Dethiobiotin. ATP + 7,8-Diaminononanoate + CO2 <=> ADP + Orthophosphate + Dethiobiotin (R03182, EC 6.3.3.3). Catalysed by dethiobiotin synthetase: bioD (JYB85_07245).
(5) Dethiobiotin => Biotin. Dethiobiotin + Sulfur donor + 2 S-Adenosyl-L-methionine + 2 e- + 2 H+ <=> Biotin + 2 L-Methionine + 2 5'-Deoxyadenosine (R01078, EC 2.8.1.6). Catalysed by biotin synthase: bioB (JYB85_07230).

Pyridoxal phosphate biosynthesis, erythrose-4P => pyridoxal-P (module M00124, complete in this genome):
(1) D-Erythrose 4-phosphate <=> 4-Phospho-D-erythronate. D-Erythrose 4-phosphate + NAD+ + H2O <=> 4-Phospho-D-erythronate + NADH + H+ (R01825, EC 1.2.1.72). Catalysed by D-erythrose 4-phosphate dehydrogenase: epd (JYB85_13980).
(2) 4-Phospho-D-erythronate <=> 2-Oxo-3-hydroxy-4-phosphobutanoate. Reaction R04210.
(3) 2-Oxo-3-hydroxy-4-phosphobutanoate <=> O-Phospho-4-hydroxy-L-threonine. O-Phospho-4-hydroxy-L-threonine + 2-Oxoglutarate <=> 2-Oxo-3-hydroxy-4-phosphobutanoate + L-Glutamate (R05085, EC 2.6.1.52). Catalysed by phosphoserine aminotransferase: serC (JYB85_09195).
(4) O-Phospho-4-hydroxy-L-threonine => 2-Amino-3-oxo-4-phosphonooxybutyrate. O-Phospho-4-hydroxy-L-threonine + NAD+ <=> 2-Amino-3-oxo-4-phosphonooxybutyrate + NADH + H+ (R05681, EC 1.1.1.262). Catalysed by 4-hydroxythreonine-4-phosphate dehydrogenase: pdxA (JYB85_03425).
(5) 2-Amino-3-oxo-4-phosphonooxybutyrate => 3-Amino-2-oxopropyl phosphate. 2-Amino-3-oxo-4-phosphonooxybutyrate <=> 3-Amino-2-oxopropyl phosphate + CO2 (R07406, EC 1.1.1.262). Catalysed by 4-hydroxythreonine-4-phosphate dehydrogenase: pdxA.
(6) 3-Amino-2-oxopropyl phosphate => Pyridoxine phosphate. 3-Amino-2-oxopropyl phosphate + 1-Deoxy-D-xylulose 5-phosphate <=> Pyridoxine phosphate + Orthophosphate + 2 H2O (R05838, EC 2.6.99.2). Catalysed by pyridoxine 5-phosphate synthase: pdxJ (JYB85_04195).
(7) Pyridoxine phosphate => Pyridoxal phosphate. Reaction R00278.

Molybdenum cofactor biosynthesis, GTP => molybdenum cofactor (module M00880, complete in this genome):
(1) GTP => (8S)-3',8-Cyclo-7,8-dihydroguanosine 5'-triphosphate. GTP + S-Adenosyl-L-methionine + Reduced acceptor <=> (8S)-3',8-Cyclo-7,8-dihydroguanosine 5'-triphosphate + 5'-Deoxyadenosine + L-Methionine + Acceptor (R09394, EC 4.1.99.22). Catalysed by GTP 3',8-cyclase: moaA (JYB85_18335).
(2) (8S)-3',8-Cyclo-7,8-dihydroguanosine 5'-triphosphate => Precursor Z. (8S)-3',8-Cyclo-7,8-dihydroguanosine 5'-triphosphate + H2O <=> Precursor Z + Diphosphate (R11372, EC 4.6.1.17). Catalysed by cyclic pyranopterin monophosphate synthase: moaC (JYB85_18340).
(3) Precursor Z => Molybdopterin. Precursor Z + 2 Thiocarboxy-[sulfur-carrier protein] <=> Molybdopterin + 2 Sulfur-carrier protein (R09395, EC 2.8.1.12). Catalysed by molybdopterin synthase catalytic subunit: moaE (JYB85_18350).
(4) Molybdopterin => Adenylated molybdopterin. ATP + Molybdopterin <=> Diphosphate + Adenylated molybdopterin (R09726, EC 2.7.7.75). Catalysed by molybdopterin adenylyltransferase: mog (JYB85_00295).
(5) Adenylated molybdopterin => Molybdoenzyme molybdenum cofactor. Adenylated molybdopterin + Molybdate <=> Molybdoenzyme molybdenum cofactor + AMP + H2O (R09735, EC 2.10.1.1). Catalysed by molybdopterin molybdotransferase: moeA (JYB85_00640).

Adenine ribonucleotide biosynthesis, IMP => ADP,ATP (module M00049, complete in this genome):
(1) IMP => N6-(1,2-Dicarboxyethyl)-AMP. GTP + IMP + L-Aspartate <=> GDP + Orthophosphate + N6-(1,2-Dicarboxyethyl)-AMP (R01135, EC 6.3.4.4). Catalysed by adenylosuccinate synthase: JYB85_15640.
(2) N6-(1,2-Dicarboxyethyl)-AMP => AMP. N6-(1,2-Dicarboxyethyl)-AMP <=> Fumarate + AMP (R01083, EC 4.3.2.2). Catalysed by adenylosuccinate lyase: purB (JYB85_10230).
(3) AMP => ADP. ATP + AMP <=> 2 ADP (R00127, EC 2.7.4.3). Catalysed by adenylate kinase: adk (JYB85_07000).
(4) ADP => ATP. ATP + NDP <=> ADP + Nucleoside triphosphate (R00331, EC 2.7.4.6). Catalysed by nucleoside-diphosphate kinase: ndk (JYB85_06935).

Lipoic acid biosynthesis, plants and bacteria, octanoyl-ACP => dihydrolipoyl-E2/H (module M00881, complete in this genome):
(1) Octanoyl-[acp] => [Lipoyl-carrier protein E2]-N6-octanoyl-L-lysine. Octanoyl-[acp] + Lipoyl-carrier protein E2 <=> [Lipoyl-carrier protein E2]-N6-octanoyl-L-lysine + Acyl-carrier protein (R12427, EC 2.3.1.181). Catalysed by lipoyl(octanoyl) transferase: lipB (JYB85_13590).
(2) [Lipoyl-carrier protein E2]-N6-octanoyl-L-lysine => Enzyme N6-(dihydrolipoyl)lysine. [Lipoyl-carrier protein E2]-N6-octanoyl-L-lysine + [Fe-S] cluster scaffold protein carrying a [4Fe-4S]2+ cluster + 2 S-Adenosyl-L-methionine + 2 Reduced [2Fe-2S] ferredoxin + 8 H+ <=> Enzyme N6-(dihydrolipoyl)lysine + [Fe-S] cluster scaffold protein + 2 Hydrogen sulfide + 4 Fe2+ + 2 L-Methionine + 2 5'-Deoxyadenosine + 2 Oxidized [2Fe-2S] ferredoxin (R12423, EC 2.8.1.8). Catalysed by lipoyl synthase: lipA (JYB85_13595).
(3) From the substrate of step 1: Octanoyl-[acp] => [Glycine cleavage system H]-N6-octanoyl-L-lysine. Octanoyl-[acp] + Glycine cleavage system H <=> [Glycine cleavage system H]-N6-octanoyl-L-lysine + Acyl-carrier protein (R12428, EC 2.3.1.181). Catalysed by lipoyl(octanoyl) transferase: lipB.
(4) [Glycine cleavage system H]-N6-octanoyl-L-lysine => Dihydrolipoylprotein. [Glycine cleavage system H]-N6-octanoyl-L-lysine + [Fe-S] cluster scaffold protein carrying a [4Fe-4S]2+ cluster + 2 S-Adenosyl-L-methionine + 2 Reduced [2Fe-2S] ferredoxin + 8 H+ <=> Dihydrolipoylprotein + [Fe-S] cluster scaffold protein + 2 Hydrogen sulfide + 4 Fe2+ + 2 L-Methionine + 2 5'-Deoxyadenosine + 2 Oxidized [2Fe-2S] ferredoxin (R12424, EC 2.8.1.8). Catalysed by lipoyl synthase: lipA.

Glutathione biosynthesis, glutamate => glutathione (module M00118, complete in this genome):
(1) L-Glutamate => gamma-L-Glutamyl-L-cysteine. ATP + L-Glutamate + L-Cysteine <=> ADP + Orthophosphate + gamma-L-Glutamyl-L-cysteine (R00894, EC 6.3.2.2). Catalysed by glutamate---cysteine ligase: JYB85_12880.
(2) gamma-L-Glutamyl-L-cysteine => Glutathione. ATP + gamma-L-Glutamyl-L-cysteine + Glycine <=> ADP + Orthophosphate + Glutathione (R00497, EC 6.3.2.3). Catalysed by glutathione synthase: JYB85_00385, gshB (JYB85_02570).

Siroheme biosynthesis, glutamyl-tRNA => siroheme (module M00846, partly present):
(1) L-Glutamyl-tRNA(Glu) => (S)-4-Amino-5-oxopentanoate. Reaction R04109 (hemA), as in step 2 of module M00121.
(2) (S)-4-Amino-5-oxopentanoate => 5-Aminolevulinate. Reaction R02272 (hemL), as in step 3 of module M00121.
(3) 5-Aminolevulinate => Porphobilinogen. Reaction R00036 (hemB), as in step 4 of module M00121.
(4) Porphobilinogen => Hydroxymethylbilane. Reaction R00084 (hemC), as in step 5 of module M00121.
(5) Hydroxymethylbilane => Uroporphyrinogen III. Reaction R03165 (JYB85_16980), as in step 6 of module M00121.
(6) Uroporphyrinogen III => Precorrin 2. 2 S-Adenosyl-L-methionine + Uroporphyrinogen III <=> 2 S-Adenosyl-L-homocysteine + Precorrin 2 (R03194, EC 2.1.1.107). Catalysed by uroporphyrin-III C-methyltransferase: cobA (JYB85_03165), cobA (JYB85_10740); uroporphyrin-III C-methyltransferase: JYB85_16985.
(7) Precorrin 2 => Sirohydrochlorin. Precorrin 2 + NAD+ <=> Sirohydrochlorin + NADH + H+ (R03947, EC 1.3.1.76). Catalysed by precorrin-2 dehydrogenase: JYB85_11490.
(8) Sirohydrochlorin => Siroheme. Reaction R02864.

De novo pyrimidine biosynthesis, glutamine (+ PRPP) => UMP (module M00051, partly present):
(1) L-Glutamine => Carbamoyl phosphate. 2 ATP + L-Glutamine + HCO3- + H2O <=> 2 ADP + Orthophosphate + L-Glutamate + Carbamoyl phosphate (R00575, EC 6.3.5.5). Catalysed by carbamoyl-phosphate synthase large subunit: carB (JYB85_13095); carbamoyl-phosphate synthase small subunit: carA (JYB85_13100).
(2) Carbamoyl phosphate => N-Carbamoyl-L-aspartate. Carbamoyl phosphate + L-Aspartate <=> Orthophosphate + N-Carbamoyl-L-aspartate (R01397, EC 2.1.3.2). Catalysed by aspartate carbamoyltransferase catalytic subunit: JYB85_03995.
(3) N-Carbamoyl-L-aspartate => (S)-Dihydroorotate. (S)-Dihydroorotate + H2O <=> N-Carbamoyl-L-aspartate (R01993, EC 3.5.2.3). Catalysed by dihydroorotase: pyrC (JYB85_14340).
(4) (S)-Dihydroorotate => Orotate. (S)-Dihydroorotate + Quinone <=> Orotate + Hydroquinone (R01868, EC 1.3.5.2). Catalysed by dihydroorotate dehydrogenase: pyrD (JYB85_10020).
(5) Orotate + 5-Phospho-alpha-D-ribose 1-diphosphate => Orotidine 5'-phosphate. Orotidine 5'-phosphate + Diphosphate <=> Orotate + 5-Phospho-alpha-D-ribose 1-diphosphate (R01870, EC 2.4.2.10). Catalysed by orotate phosphoribosyltransferase: pyrE (JYB85_01620).
(6) Orotidine 5'-phosphate => UMP. Orotidine 5'-phosphate <=> UMP + CO2 (R00965, EC 4.1.1.23). Catalysed by orotidine-5'-phosphate decarboxylase: pyrF (JYB85_09155).

Pimeloyl-ACP biosynthesis, BioC-BioH pathway, malonyl-ACP => pimeloyl-ACP (module M00572, partly present):
(1) Malonyl-[acyl-carrier protein] => Malonyl-[acp] methyl ester. Reaction R09543.
(2) Malonyl-[acp] methyl ester => 3-Ketoglutaryl-[acp] methyl ester. Reaction R10115.
(3) 3-Ketoglutaryl-[acp] methyl ester => 3-Hydroxyglutaryl-[acp] methyl ester. 3-Ketoglutaryl-[acp] methyl ester + NADPH + H+ <=> 3-Hydroxyglutaryl-[acp] methyl ester + NADP+ (R10116, EC 1.1.1.100). Catalysed by 3-oxoacyl-[acyl-carrier protein] reductase: JYB85_05975.
(4) 3-Hydroxyglutaryl-[acp] methyl ester => Enoylglutaryl-[acp] methyl ester. 3-Hydroxyglutaryl-[acp] methyl ester <=> Enoylglutaryl-[acp] methyl ester + H2O (R10117, EC 4.2.1.59). Catalysed by 3-hydroxyacyl-[acyl-carrier-protein] dehydratase: fabZ (JYB85_05655).
(5) Enoylglutaryl-[acp] methyl ester => Glutaryl-[acp] methyl ester. Reaction R10118.
(6) Glutaryl-[acp] methyl ester => 3-Ketopimeloyl-[acp] methyl ester. Reaction R10119.
(7) 3-Ketopimeloyl-[acp] methyl ester => 3-Hydroxypimeloyl-[acp] methyl ester. 3-Ketopimeloyl-[acp] methyl ester + NADPH + H+ <=> 3-Hydroxypimeloyl-[acp] methyl ester + NADP+ (R10120, EC 1.1.1.100). Catalysed by 3-oxoacyl-[acyl-carrier protein] reductase: JYB85_05975.
(8) 3-Hydroxypimeloyl-[acp] methyl ester => Enoylpimeloyl-[acp] methyl ester. 3-Hydroxypimeloyl-[acp] methyl ester <=> Enoylpimeloyl-[acp] methyl ester + H2O (R10121, EC 4.2.1.59). Catalysed by 3-hydroxyacyl-[acyl-carrier-protein] dehydratase: fabZ.
(9) Enoylpimeloyl-[acp] methyl ester => Pimeloyl-[acyl-carrier protein] methyl ester. Reaction R10122.
(10) Pimeloyl-[acyl-carrier protein] methyl ester => Pimeloyl-[acyl-carrier protein]. Pimeloyl-[acyl-carrier protein] methyl ester + H2O <=> Pimeloyl-[acyl-carrier protein] + Methanol (R09725, EC 3.1.1.85). Catalysed by pimeloyl-[acyl-carrier protein] methyl ester esterase: bioH (JYB85_18250).

Pantothenate biosynthesis, valine/L-aspartate => pantothenate (module M00119, partly present):
(1) L-Valine <=> 3-Methyl-2-oxobutanoic acid. L-Valine + 2-Oxoglutarate <=> 3-Methyl-2-oxobutanoic acid + L-Glutamate (R01214, EC 2.6.1.42). Catalysed by branched-chain amino acid aminotransferase: JYB85_17260.
(2) 3-Methyl-2-oxobutanoic acid => 2-Dehydropantoate. 5,10-Methylenetetrahydrofolate + 3-Methyl-2-oxobutanoic acid + H2O <=> Tetrahydrofolate + 2-Dehydropantoate (R01226, EC 2.1.2.11). Catalysed by 3-methyl-2-oxobutanoate hydroxymethyltransferase: panB (JYB85_14620).
(3) 2-Dehydropantoate => (R)-Pantoate. (R)-Pantoate + NADP+ <=> 2-Dehydropantoate + NADPH + H+ (R02472, EC 1.1.1.169). Catalysed by 2-dehydropantoate 2-reductase: JYB85_13380.
(4) New starting compound: L-Aspartate => beta-Alanine. Reaction R00489.
(5) (R)-Pantoate + beta-Alanine => Pantothenate. ATP + (R)-Pantoate + beta-Alanine <=> AMP + Diphosphate + Pantothenate (R02473, EC 6.3.2.1). Catalysed by pantoate--beta-alanine ligase: JYB85_14625.

Pyrimidine ribonucleotide biosynthesis, UMP => UDP/UTP,CDP/CTP (module M00052, partly present):
(1) UMP <=> UDP. ATP + UMP <=> ADP + UDP (R00158, EC 2.7.4.22). Catalysed by uridylate kinase: pyrH (JYB85_05610).
(2) UDP <=> UTP. ATP + UDP <=> ADP + UTP (R00156, EC 2.7.4.6). Catalysed by nucleoside-diphosphate kinase: ndk.
(3) UTP => CTP. Reaction R00571 or R00573.
(4) CTP <=> CDP. ATP + CDP <=> ADP + CTP (R00570, EC 2.7.4.6). Catalysed by nucleoside-diphosphate kinase: ndk.

C1-unit interconversion, prokaryotes (module M00140, partly present):
(1) Tetrahydrofolate => 5,10-Methylenetetrahydrofolate. 5,10-Methylenetetrahydrofolate + Glycine + H2O <=> Tetrahydrofolate + L-Serine (R00945, EC 2.1.2.1). Catalysed by glycine hydroxymethyltransferase: JYB85_04835.
(2) 5,10-Methylenetetrahydrofolate <=> 5,10-Methenyltetrahydrofolate. 5,10-Methylenetetrahydrofolate + NADP+ <=> 5,10-Methenyltetrahydrofolate + NADPH (R01220, EC 1.5.1.5). Catalysed by methylenetetrahydrofolate dehydrogenase (NADP+) / methenyltetrahydrofolate cyclohydrolase: folD (JYB85_06520).
(3) 5,10-Methenyltetrahydrofolate <=> 10-Formyltetrahydrofolate. 5,10-Methenyltetrahydrofolate + H2O <=> 10-Formyltetrahydrofolate + H+ (R01655, EC 3.5.4.9). Catalysed by methylenetetrahydrofolate dehydrogenase (NADP+) / methenyltetrahydrofolate cyclohydrolase: folD.
(4) 10-Formyltetrahydrofolate => Tetrahydrofolate. Reaction R00943.

Further reactions:
- Coproporphyrin III => Fe-coproporphyrin III. Fe-coproporphyrin III + 2 H+ <=> Coproporphyrin III + Fe2+ (R11329, EC 4.99.1.9). Catalysed by protoporphyrin/coproporphyrin ferrochelatase: JYB85_04990.
- 3-Hydroxy-L-kynurenine => 3-Hydroxyanthranilate. 3-Hydroxy-L-kynurenine + H2O <=> 3-Hydroxyanthranilate + L-Alanine (R02668, EC 3.7.1.3). Catalysed by kynureninase: JYB85_17765.
- D-Glucose 1-phosphate => UDP-glucose. UTP + D-Glucose 1-phosphate <=> Diphosphate + UDP-glucose (R00289, EC 2.7.7.9). Catalysed by UTP--glucose-1-phosphate uridylyltransferase: galU (JYB85_11730).
- UDP-glucose => UDP-glucuronate. UDP-glucose + H2O + 2 NAD+ <=> UDP-glucuronate + 2 NADH + 2 H+ (R00286, EC 1.1.1.22). Catalysed by UDPglucose 6-dehydrogenase: JYB85_11810.
- Thiamin monophosphate => Thiamine. Thiamin monophosphate + H2O <=> Thiamine + Orthophosphate (R02135, EC 3.1.3.1). Catalysed by alkaline phosphatase: JYB85_02565, JYB85_03005.
- 8-Amino-7-(carboxyamino)nonanoate => Dethiobiotin. 8-Amino-7-(carboxyamino)nonanoate + ATP <=> Dethiobiotin + ADP + Orthophosphate (R12934, EC 6.3.3.3). Catalysed by dethiobiotin synthetase: bioD.
- Chorismate => 4-Amino-4-deoxychorismate. Chorismate + L-Glutamine <=> 4-Amino-4-deoxychorismate + L-Glutamate (R01716, EC 2.6.1.85). Catalysed by para-aminobenzoate synthetase component I: pabB (JYB85_09455).
- 4-Amino-4-deoxychorismate => 4-Aminobenzoate. 4-Amino-4-deoxychorismate <=> 4-Aminobenzoate + Pyruvate (R05553, EC 4.1.3.38). Catalysed by 4-amino-4-deoxychorismate lyase: pabC (JYB85_10130).
- Phylloquinone => Phylloquinol. Phylloquinone + NADH + H+ <=> Phylloquinol + NAD+ (R03816, EC 1.6.5.2). Catalysed by NAD(P)H dehydrogenase (quinone): JYB85_18505.
- Heme => Heme O. Heme + H2O + trans,trans-Farnesyl diphosphate <=> Heme O + Diphosphate (R07411, EC 2.5.1.141). Catalysed by heme o synthase: JYB85_18180.
- Heme O => Heme A. Heme O + H2O + 2 Acceptor <=> Heme A + 2 Reduced acceptor (R07412, EC 1.17.99.9). Catalysed by heme a synthase: JYB85_18175.
- GTP => 7,8-Dihydroneopterin 3'-triphosphate. GTP + H2O <=> 7,8-Dihydroneopterin 3'-triphosphate + Formate (R00424, EC 3.5.4.16). Catalysed by GTP cyclohydrolase IA: folE.
- 4-Methyl-5-(2-phosphooxyethyl)thiazole + 4-Amino-5-hydroxymethyl-2-methylpyrimidine diphosphate => Thiamin monophosphate. 4-Amino-5-hydroxymethyl-2-methylpyrimidine diphosphate + 4-Methyl-5-(2-phosphooxyethyl)thiazole <=> Diphosphate + Thiamin monophosphate (R03223, EC 2.5.1.3). Catalysed by hydroxymethylpyrimidine kinase / phosphomethylpyrimidine kinase / thiamine-phosphate diphosphorylase: JYB85_08490.
- Menaquinone => Menaquinol. Menaquinone + H+ + NADH <=> Menaquinol + NAD+ (R02964, EC 1.6.5.2). Catalysed by NAD(P)H dehydrogenase (quinone): JYB85_18505.
- NAD+ => NADP+. ATP + NAD+ <=> ADP + NADP+ (R00104, EC 2.7.1.23). Catalysed by NAD+ kinase: nadK (JYB85_05160).
- Dihydrofolate <=> Folate. Dihydrofolate + NAD+ <=> Folate + NADH + H+ (R02235, EC 1.5.1.3). Catalysed by dihydrofolate reductase: folA.
- Folate => Tetrahydrofolate. Tetrahydrofolate + 2 NAD+ <=> Folate + 2 NADH + 2 H+ (R00937, EC 1.5.1.3). Catalysed by dihydrofolate reductase: folA.
- Tetrahydrofolate <=> THF-L-glutamate. ATP + Tetrahydrofolate + L-Glutamate <=> ADP + Orthophosphate + THF-L-glutamate (R00942, EC 6.3.2.17). Catalysed by dihydrofolate synthase / folylpolyglutamate synthase: folC.
- Folate => Tetrahydrofolate. Tetrahydrofolate + 2 NADP+ <=> Folate + 2 NADPH + 2 H+ (R00940, EC 1.5.1.3). Catalysed by dihydrofolate reductase: folA.
- Dihydrofolate <=> Folate. Dihydrofolate + NADP+ <=> Folate + NADPH + H+ (R02236, EC 1.5.1.3). Catalysed by dihydrofolate reductase: folA.
- UDP-glucuronate <=> UDP-D-galacturonate (R01385, EC 5.1.3.6). Catalysed by UDP-glucuronate 4-epimerase: JYB85_11805.
- Thiamine => 5-(2-Hydroxyethyl)-4-methylthiazole + 4-Amino-5-hydroxymethyl-2-methylpyrimidine. Thiamine + H2O <=> 4-Amino-5-hydroxymethyl-2-methylpyrimidine + 5-(2-Hydroxyethyl)-4-methylthiazole + H+ (R02133, EC 3.5.99.2). Catalysed by thiaminase (transcriptional activator TenA): JYB85_00680.
- 4-Amino-5-hydroxymethyl-2-methylpyrimidine => 4-Amino-2-methyl-5-(phosphooxymethyl)pyrimidine. ATP + 4-Amino-5-hydroxymethyl-2-methylpyrimidine <=> ADP + 4-Amino-2-methyl-5-(phosphooxymethyl)pyrimidine (R03471, EC 2.7.1.49). Catalysed by hydroxymethylpyrimidine kinase / phosphomethylpyrimidine kinase / thiamine-phosphate diphosphorylase: JYB85_08490.
- Enzyme N6-(dihydrolipoyl)lysine <=> Enzyme N6-(lipoyl)lysine. Enzyme N6-(dihydrolipoyl)lysine + NAD+ <=> Enzyme N6-(lipoyl)lysine + NADH + H+ (R07618, EC 1.8.1.4). Catalysed by dihydrolipoyl dehydrogenase: lpdA (JYB85_16845).
- L-Methionine => S-Adenosyl-L-methionine. Orthophosphate + Diphosphate + S-Adenosyl-L-methionine <=> ATP + L-Methionine + H2O (R00177, EC 2.5.1.6). Catalysed by S-adenosylmethionine synthetase: JYB85_13990.
- Cob(I)alamin => Cobamide coenzyme. ATP + Cob(I)alamin <=> Triphosphate + Cobamide coenzyme (R01492, EC 2.5.1.17). Catalysed by cob(I)alamin adenosyltransferase: cobO.
- 3-(4-Hydroxyphenyl)pyruvate => Homogentisate. 3-(4-Hydroxyphenyl)pyruvate + Oxygen <=> Homogentisate + CO2 (R02521, EC 1.13.11.27). Catalysed by 4-hydroxyphenylpyruvate dioxygenase: hppD (JYB85_07430).
- L-Cysteine => [Enzyme]-S-sulfanylcysteine. [Enzyme]-cysteine + L-Cysteine <=> [Enzyme]-S-sulfanylcysteine + L-Alanine (R07460, EC 2.8.1.7). Catalysed by cysteine desulfurase: JYB85_06895, JYB85_11030.
- 7,8-Dihydrobiopterin => Tetrahydrobiopterin. Tetrahydrobiopterin + NADP+ <=> 7,8-Dihydrobiopterin + NADPH + H+ (R11765, EC 1.5.1.3). Catalysed by dihydrofolate reductase: folA.
- THF-polyglutamate <=> THF-polyglutamate. ATP + THF-polyglutamate(n) + L-Glutamate <=> ADP + Orthophosphate + THF-polyglutamate(n+1) (R04241, EC 6.3.2.17). Catalysed by dihydrofolate synthase / folylpolyglutamate synthase: folC.

Modules complete in this genome:
- Riboflavin biosynthesis, plants and bacteria, GTP => riboflavin/FMN/FAD (M00125)
- Tetrahydrofolate biosynthesis, GTP => THF (M00126)
- Thiamine biosynthesis, prokaryotes, AIR (+ DXP/tyrosine) => TMP/TPP (M00127)
- Adenine ribonucleotide biosynthesis, IMP => ADP,ATP (M00049)
- NAD biosynthesis, aspartate => quinolinate => NAD (M00115)
- Menaquinone biosynthesis, chorismate (+ polyprenyl-PP) => menaquinol (M00116)
- Ubiquinone biosynthesis, prokaryotes, chorismate (+ polyprenyl-PP) => ubiquinol (M00117)
- Glutathione biosynthesis, glutamate => glutathione (M00118)
- Coenzyme A biosynthesis, pantothenate => CoA (M00120)
- Heme biosynthesis, plants and bacteria, glutamate => heme (M00121)
- Cobalamin biosynthesis, cobyrinate a,c-diamide => cobalamin (M00122)
- Biotin biosynthesis, pimeloyl-ACP/CoA => biotin (M00123)
- Pyridoxal phosphate biosynthesis, erythrose-4P => pyridoxal-P (M00124)
- Lipoic acid biosynthesis, plants and bacteria, octanoyl-ACP => dihydrolipoyl-E2/H (M00881)
- Molybdenum cofactor biosynthesis, GTP => molybdenum cofactor (M00880)
